glyoxylate assimilation in an organism or community that the file does not name
Subsystem of BC (cumbof/muODE), a genome-scale metabolic model of an organism or community that the file does not name. It holds 5 reactions and 8 genes.

1. carbonate hydro-lyase (carbon-dioxide-forming) (rxn00102_c0), EC 4.2.1.1
   H+ + H2CO3 ⇌ CO2 + H2O  (cytosol)
   Genes: CP022412_2_1359 and (CP022412_2_1360 or CP022412_2_1361 or CP022412_2_1365) and CP022412_2_1366

2. Acetyl-CoA carbon-dioxide ligase (rxn05321_c0), EC 2.1.3.15
   Acetyl-CoA + carboxybiotin → Malonyl-CoA + BIOT  (cytosol)

3. 3-hydroxypropionate:NADP+ oxidoreductase (rxn16149_c0), EC 1.1.1.298
   H+ + NADPH + 3-Oxopropanoate → NADP + Hydracrylic acid  (cytosol)
   Genes: CP022412_2_2038

4. biotin-carboxyl-carrier-protein:carbon-dioxide ligase (ADP-forming) (rxn06672_c0), EC 6.3.4.14
   ATP + H2CO3 + Holo-[carboxylase] → H+ + ADP + Phosphate + Carboxybiotin-carboxyl-carrier protein  (cytosol)
   Genes: CP022412_2_3058 or CP022412_2_3462

5. Acetyl-CoA:carbon-dioxide ligase (ADP-forming) (rxn06673_c0), EC 2.1.3.15
   Acetyl-CoA + Carboxybiotin-carboxyl-carrier protein → Malonyl-CoA + Holo-[carboxylase]  (cytosol)